1676614.3 (emmamglass/ProbioticsAndWomensHealth), a genome-scale metabolic model of Xylanibacter rarus: subsystems with one or two reactions
The model file names no subsystems; reactions are grouped by the subsystem or pathway that their identifiers have in BiGG, VMH, KEGG or MetaCyc, so a group may be only a fragment of its pathway.
Identifiers like lagg:B0E33_10030 are KEGG genes, often of other species, which seem to stand in for this genome's matching genes.

Aminobenzoate degradation
1. rxn07541 (rxn07541_c), EC 1.7.1.-
   o-Nitrobenzoate + 2 NADPH + 2 H+ <=> o-Hydroxylaminobenzoate + H2O + 2 NADP  (cytosol)
   Genes: ag:BAF56676
2. Acylamide aminohydrolase (rxn03869_c), EC 3.5.1.4
   Benzamide + H2O => Benzoate + NH3  (cytosol)
   Genes: lagg:B0E33_10030

D-Alanine metabolism
1. ALAR (rxn38030_c), EC 5.1.1.1
   L-Alanine <=> D-Alanine  (cytosol)
   Genes: aps:CFPG_122
2. ALAALAr (rxn38070_c), EC 6.3.2.4
   ATP + 2 D-Alanine => Ala-Ala + ADP + Phosphate + H+  (cytosol)
   Genes: hhy:Halhy_2387 or pru:PRU_2235

enterobacterial common antigen biosynthesis
1. Udp-N-Acetyl-D-Glucosamine:Undecaprenyl-Phosphate N-Acetyl-D-Glucosamine Phosphotransferase (rxn08040_c), EC 2.7.8.33
   UDP-N-acetylglucosamine + Undecaprenylphosphate <=> Undecaprenyl diphospho N-acetyl-glucosamine + UMP  (cytosol)
   Genes: gur:Gura_3046 or gme:Gmet_2161 or pit:PIN17_A1788 or ffa:FFWV33_16615

Biosynthesis of unsaturated fatty acids
1. rxn07573 (rxn07573_c), EC 1.1.1.-
   3-Oxostearoyl-CoA + NADPH + H+ <=> 3-Hydroxystearoyl-CoA + NADP  (cytosol)
   Genes: pje:CRM71_10855

Metabolism of xenobiotics by cytochrome P450
1. Trichloroethanol:NAD+ oxidoreductase (rxn32682_c), EC 1.1.1.1
   Chloral hydrate + NADH + H+ <=> Trichloroethanol + H2O + NAD  (cytosol)
   Genes: bfr:BF1290 or rle:pRL90098 or bvu:BVU_0760
2. 1,2-Dihydronaphthalene-1,2-diol dehydrogenase (rxn32876_c), EC 1.3.1.20
   1,2-Dihydronaphthalene-1,2-diol + NADP => 1,2-Naphthalenediol + NADPH + H+  (cytosol)
   Genes: ppy:PPE_00921

Naphthalene degradation
1. Alcohol:Nad+ Oxidoreductase (rxn31891_c), EC 1.1.1.1
   (2-Naphthyl)methanol + NAD <=> 2-Naphthaldehyde + NADH + H+  (cytosol)
   Genes: bfr:BF1290 or rle:pRL90098 or bvu:BVU_0760
2. 1-Hydroxymethylnaphthalene:Nad+ Oxidoreductase (rxn04726_c), EC 1.1.1.1
   1-Naphthalenemethanol + NAD <=> 1-Naphthaldehyde + NADH + H+  (cytosol)
   Genes: bfr:BF1290 or rle:pRL90098 or bvu:BVU_0760

Retinol metabolism
1. Retinol Dehydrogenase (rxn32074_c), EC 1.1.1.1, 1.1.1.105
   Retinol + NAD <=> Retinal + NADH + H+  (cytosol)
   Genes: bfr:BF1290 or rle:pRL90098 or bvu:BVU_0760

Rapoport-Luebering glycolytic shunt
1. Mipp1 (rxn21401_c), EC 3.1.3.80
   DPG + H2O <=> 2-Phospho-D-glycerate + Phosphate  (cytosol)
   Genes: fpp:FPB0191_00112

Butirosin and neomycin biosynthesis
1. FMNH2:NAD+ oxidoreductase (rxn03974_c), EC 1.5.1.-, 1.5.1.29, 1.5.1.39
   FMNH2 + NAD <=> FMN + NADH + H+  (cytosol)
   Genes: mpi:Mpet_2012 or ald:GFH31_09690 or pru:PRU_1288
2. FMN reductase (rxn13939_c), EC 1.5.1.-, 1.5.1.29, 1.5.1.38
   NADPH + FMN + H+ <=> NADP + FMNH2  (cytosol)
   Genes: mpi:Mpet_2012 or ald:GFH31_09690 or cfon:HZU75_16575 or pru:PRU_1288 or spoa:EQM13_06380

Biosynthesis of ansamycins
1. 1-deoxy-1-imino-D-erythrose 4-phosphate synthase (rxn38499_c), EC 2.2.1.1
   ribose-5-phosphate + Aminofructose 6-phosphate <=> Iminoerythrose 4-phosphate + Sedoheptulose7-phosphate  (cytosol)
   Genes: bdh:GV66_02060 or peo:AS203_09155 or bdo:EL88_21235

Carbon fixation in photosynthetic organisms
1. Transketolase, Putative (rxn31366_c), EC 2.2.1.1
   D-fructose-6-phosphate + Glyceraldehyde3-phosphate <=> D-Erythrose4-phosphate + D-Xylulose5-phosphate  (cytosol)
   Genes: bdh:GV66_02060 or peo:AS203_09155 or bdo:EL88_21235
2. Sedoheptulose 1,7-Bisphosphate D-Glyceraldehyde-3-Phosphate-Lyase (rxn31868_c), EC 4.1.2.-, 4.1.2.13
   Glycerone-phosphate + D-Erythrose4-phosphate <=> Sedoheptulose 1,7-bisphosphate  (cytosol)
   Genes: peo:AS203_01630

superpathway of seleno-compound metabolism
1. O3-Acetyl-L-serine acetate-lyase (adding hydrogen sulfide) (rxn35480_c), EC 2.5.1.47
   Selenide + O-Acetyl-L-serine <=> Selenocysteine + Acetate  (cytosol)
   Genes: pfla:Pflav_073950

Benzoate degradation
1. 4-Carboxymuconolactone carboxy-lyase (rxn02483_c), EC 4.1.1.44
   4-Carboxymuconolactone + H+ => 3-oxoadipate-enol-lactone + CO2  (cytosol)
   Genes: bhl:Bache_0910 or vbc:C5Q97_18630

lactose degradation II
1. 3-Ketolactose Hydrolase (rxn38162_c), EC 3.2.1.23
   3-Ketolactose + H2O <=> 3-Keto-beta-D-galactose + beta-D-Glucose  (cytosol)
   Genes: mrub:DEO27_002140 or psac:PSM36_0949 or bvu:BVU_2910 or vbh:CMV30_05015 or alus:STSP2_02529 or bvu:BVU_2694 or psn:Pedsa_3402 or lrs:PX52LOC_03356 or psac:PSM36_2683

Sphingolipid metabolism
1. R06099 (rxn15402_c), EC 3.2.1.23
   LacCer + H2O <=> alpha-D-Galactose + Glucocerebroside  (cytosol)
   Genes: mrub:DEO27_002140 or psac:PSM36_0949 or bvu:BVU_2910 or vbh:CMV30_05015 or alus:STSP2_02529 or bvu:BVU_2694 or psn:Pedsa_3402 or lrs:PX52LOC_03356 or psac:PSM36_2683
2. Digalactosylceramide galactohydrolase (rxn33707_c), EC 3.2.1.22
   Digalactosylceramide + H2O <=> Cerebroside + beta D-Galactose  (cytosol)
   Genes: pro:HMPREF0669_00808 or pfus:ADJ77_05440 or bth:BT_2851

Taurine and hypotaurine metabolism
1. Acetate Kinase (Ec:2.7.2.1) (rxn34299_c), EC 2.7.2.15
   ATP + Acetate <=> Acetylphosphate + ADP  (cytosol)
   Genes: pru:PRU_2259
2. Acetyl-Coa:Phosphate Acetyltransferase (rxn34298_c), EC 2.3.1.8
   Phosphate + Acetyl-CoA <=> CoA + Acetylphosphate  (cytosol)
   Genes: peo:AS203_00185

Phenylpropanoid biosynthesis
1. S-Adenosyl-L-Methionine:Caffeoyl-Coa 3-O-Methyltransferase (rxn33703_c), EC 2.1.1.104
   5-Hydroxyferuloyl-CoA + S-Adenosyl-L-methionine <=> Sinapoyl-CoA + S-Adenosyl-homocysteine + H+  (cytosol)
   Genes: pje:CRM71_07800
2. Beta-D-Glucosyl-2-Coumarinate Glucohydrolase (rxn33569_c), EC 3.2.1.21
   beta-D-Glucosyl-2-coumarinate + H2O <=> 2-Coumarinate + beta-D-Glucose  (cytosol)
   Genes: mfol:DXT68_14260 or pru:PRU_1956 or salh:HMF8227_00894 or bun:Bun01g_04100 or dun:FDZ78_02285 or lpk:LACPI_0678

N-Glycan biosynthesis
1. GDPmannose:dolichyl-phosphate O-beta-D-mannosyltransferase (rxn05918_c), EC 2.4.1.83
   GDP-mannose + Dolichyl phosphate + H+ <=> Dolichyl phosphate D-mannose + GDP  (cytosol)
   Genes: peo:AS203_09795 or mag:amb1082

superpathway of (Kdo)2-lipid A biosynthesis
1. D-Arabinose-5-Phosphate Aldose-Ketose-Isomerase (rxn32044_c), EC 5.3.1.13
   D-Ribulose5-phosphate <=> D-Arabinose5-phosphate  (cytosol)
   Genes: pru:PRU_1627

Ascorbate and aldarate metabolism
1. L-Galactose:Nad+ 1-Oxidoreductase (rxn07490_c), EC 1.1.1.122, 1.1.1.316
   L-Galactose + NAD <=> L-Galactono-1,4-lactone + NADH + H+  (cytosol)
   Genes: ccz:CCALI_02601 or ppsc:EHS13_10495

Caprolactam degradation
1. N-cyclohexylformamide hydro-lyase (rxn04023_c), EC 4.2.1.103
   N-Cyclohexylformamide + H+ <=> Cyclohexyl isocyanide + H2O  (cytosol)
   Genes: hda:BB347_13370
2. epsilon-Caprolactone lactonohydrolase (rxn02663_c), EC 3.1.1.-, 3.1.1.17
   2-Oxepanone + H2O => 6-Hydroxyhexanoate + H+  (cytosol)
   Genes: mets:DK389_13610

cyanate degradation
1. Carbonic acid hydro-lyase (rxn37640_c), EC 4.2.1.1
   H+ + H2CO3 <=> H2O + CO2  (cytosol)
   Genes: alg:AQULUS_11450 or bsa:Bacsa_2891

Fatty acid elongation
1. Palmitoyl-Coa Deacylase (rxn20503_c), EC 3.1.2.2, 3.1.2.22
   H2O + Palmitoyl-CoA => CoA + H+ + Palmitate  (cytosol)
   Genes: oac:Oscil6304_2325

molybdenum cofactor biosynthesis
1. ATP:molybdopterin adenylyltransferase (rxn16574_c), EC 2.7.7.75
   Molybdopterin + ATP <=> 5'-O-{[({[(5aR,8R,9aR)-2-amino-4-oxo-6-sulfanyl-7-sulfido-3,5,5a,8,9a,10-hexahydro-4H-pyrano[3,2-g]pteridin-8-yl]methoxy}phosphinato)oxy]phosphinato}adenosine + PPi  (cytosol)
   Genes: rpne:NCTC8284_03738
2. Adenylyl-Molybdopterin:Molybdate Molybdate Transferase (Amp-Forming) (rxn16583_c), EC 2.10.1.1
   Molybdate + 5'-O-{[({[(5aR,8R,9aR)-2-amino-4-oxo-6-sulfanyl-7-sulfido-3,5,5a,8,9a,10-hexahydro-4H-pyrano[3,2-g]pteridin-8-yl]methoxy}phosphinato)oxy]phosphinato}adenosine + H+ <=> Mo-molybdopterin + H2O + AMP  (cytosol)
   Genes: iva:Isova_2221 or aai:AARI_04680

Arachidonic acid metabolism
1. Glutathione: 15-HPETE oxidoreductase (rxn04841_c), EC 1.11.1.9
   15(S)-HPETE + 2 GSH => Oxidized glutathione + 15(S)-HETE + H2O  (cytosol)
   Genes: pru:PRU_1347 or trz:GWP43_01905
2. Glutathione: 5-HPETE oxidoreductase (rxn04840_c), EC 1.11.1.9
   5(S)-HPETE + 2 GSH => 5-HETE + H2O + Oxidized glutathione  (cytosol)
   Genes: pru:PRU_1347 or trz:GWP43_01905

Kdo transfer to lipid IVA III (Chlamydia)
1. Cmp-3-Deoxy-D-Manno-Oct-2-Ulosonate:(Kdo)2-Lipid Iva 3-Deoxy-D-Manno-Oct-2-Ulosonate Transferase [(2->8) Glycosidic Bond-Forming] (rxn16607_c), EC 2.4.99.14
   CMP-KDO + kdo2-lipid iva <=> Kdo3-lipid IVA + CMP + H+  (cytosol)
   Genes: hor:Hore_18890 or pdt:Prede_0190

Styrene degradation
1. Acrylamidase (rxn38278_c), EC 3.5.1.4
   Acrylamide + H2O => Acrylate + NH3  (cytosol)
   Genes: lagg:B0E33_10030

dTDP-3-acetamido-alpha-D-fucose biosynthesis
1. Dtdp-4-Dehydro-6-Deoxy-Alpha-D-Glucopyranose:Dtdp-3-Dehydro-6-Deoxy-Alpha-D-Galactopyranose Isomerase (rxn16742_c), EC 5.3.2.3
   dTDP-4-oxo-6-deoxy-D-glucose <=> TDP-3-keto-6-deoxy--alphaD-galactose  (cytosol)
   Genes: ag:AAS55720
2. Dtdp-3-Amino-3,6-Dideoxy-Alpha-D-Galactopyranose:2-Oxoglutarate Aminotransferase (rxn16665_c), EC 2.6.1.90
   dTDP-3-amino-3,6-dideoxy-alpha-D-galactopyranose + 2-Oxoglutarate <=> TDP-3-keto-6-deoxy--alphaD-galactose + L-Glutamate  (cytosol)
   Genes: ag:AAS55722

Ether lipid metabolism
1. R07385 (rxn33140_c), EC 3.1.4.4
   Plasmenylethanolamine + H2O <=> 2-Acyl-1-(1-alkenyl)-sn-glycero-3-phosphate + H+ + Aminoethanol  (cytosol)
   Genes: fsi:Flexsi_0525

Fluorobenzoate degradation
1. 5-fluoromuconolactone lactonohydrolase (rxn07908_c), EC 3.1.1.45
   5-Fluoromuconolactone + H2O <=> F- + 2 H+ + Maleylacetate  (cytosol)
   Genes: thc:TCCBUS3UF1_17280
2. 4-fluoromuconolactone lactonohydrolase (rxn07909_c), EC 3.1.1.45
   4-Fluoromuconolactone + H2O <=> 2 H+ + F- + Maleylacetate  (cytosol)
   Genes: thc:TCCBUS3UF1_17280

Penicillin and cephalosporin biosynthesis
1. Cephalosporin-C acetylhdrolase (rxn02196_c), EC 3.1.1.41
   Cephalosporin C + H2O <=> Deacetylcephalosporin C + Acetate + H+  (cytosol)
   Genes: evi:Echvi_1642

Glycosphingolipid biosynthesis - ganglio series
1. N-Acetyl-D-galactosaminyl-(N-acetylneuraminyl)-D-galactosyl-D- glucosylceramide N-acetylhexosaminohydrolase (rxn15478_c), EC 3.2.1.52
   GM2 + H2O <=> N-Acetyl-beta-D-galactosamine + GM3  (cytosol)
   Genes: gdj:Gdia_1396

pyruvate fermentation to acetate and lactate I
1. Pyruvate Dehydrogenase (rxn30418_c), EC 1.2.1.-, 1.2.1.M10, 1.2.4.1
   NAD + CoA + Pyruvate <=> NADH + CO2 + Acetyl-CoA  (cytosol)
   Genes: peo:AS203_07195

superpathway of cytosolic glycolysis (plants), pyruvate dehydrogenase and TCA cycle
1. 2-Oxoglutarate dehydrogenase complex (rxn17745_c), EC 1.2.1.M9, 1.2.4.2, 1.8.1.4
   NAD + CoA + 2-Oxoglutarate <=> NADH + CO2 + Succinyl-CoA  (cytosol)
   Genes: peo:AS203_07195

Limonene and pinene degradation
1. Perillyl-alcohol:NAD+ oxidoreductase (rxn02772_c), EC 1.1.1.144
   Perillyl alcohol + NAD <=> Perillaldehyde + NADH + H+  (cytosol)
   Genes: ag:AAC25032
2. 4-isopropenyl-7-methyloxepan-2-one lactonohydrolase (rxn14136_c), EC 3.1.1.83
   (4S,7R)-4-Isopropenyl-7-methyl-2-oxo-oxepanone + H2O => (3S)-6-Hydroxy-3-isopropenyl-heptanoate + H+  (cytosol)
   Genes: mets:DK389_13610

superpathway of branched chain amino acid biosynthesis
1. rxn45899_c
   L-Threonine <=> 2-Aminobut-2-enoate + H2O  (cytosol)

4-aminophenol degradation
1. benzene-1,4-diol synthase (rxn42899_c), EC 3.5.4.-
   p-Aminophenol + H2O + H+ <=> Quinol + NH3  (cytosol)

Carbon fixation pathways in prokaryotes
1. rxn40099_c
   CoA + CO + 5-Methyltetrahydrofolate => Acetyl-CoA + H+ + Tetrahydrofolate  (cytosol)

nitrate reduction I (denitrification)
1. Trans-Rxn0-239.Cp (rxn09004_c)
   Nitrite [extracellular] + Nitrate [extracellular] <=> Nitrate [cytosol] + Nitrite [cytosol]

oleoresin monoterpene volatiles biosynthesis
1. (-)-Beta-Phellandrene Synthase (rxn24055_c), EC 4.2.3.52
   Geranyldiphosphate => (-)-beta-Phellandrene + PPi + H+  (cytosol)

nitrite-dependent anaerobic methane oxidation
1. R09996 (rxn16842_c)
   2 NO <=> O2 + N2  (cytosol)

capsaicin biosynthesis
1. rxn41088_c
   Isobutyryl-CoA + 9 NADPH + 8 H+ + 2 Malonyl-acyl-carrierprotein- <=> (E)-8-methyl-6-nonenoate + 5 H2O + 9 NADP + CoA + 2 ACP  (cytosol)
2. RXN-8926 (rxn25238_c)
   3 H2O + H+ + Isobutyryl-CoA + 2 Malonyl-acyl-carrierprotein- <=> 4 O2 + CoA + 2 ACP + (E)-8-methyl-6-nonenoate  (cytosol)

superpathway of fatty acid biosynthesis initiation (E. coli)
1. Malonyl-[Acyl-Carrier-Protein] Carboxy-Lyase (rxn08861_c), EC 2.3.1.-, 2.3.1.41, 4.1.1.-
   Malonyl-acyl-carrierprotein- <=> CO2 + Acetyl-ACP  (cytosol)

rubber biosynthesis
1. Farnesyl Diphosphate:Isopentenyl Diphosphate Farnesyl Cistransferase (rxn03843_c), EC 2.5.1.-
   Isopentenyldiphosphate + Farnesyldiphosphate => trans,trans,cis-Geranylgeranyl diphosphate + PPi + H+  (cytosol)

Bisphenol degradation
1. 4-Hydroxyphenylacetate Hydrolase (rxn23405_c), EC 3.1.1.-, 3.1.1.2
   4-Hydroxyphenylacetate + H2O <=> Acetate + Quinol  (cytosol)

mevalonate pathway II (archaea)
1. phosphomevalonate decarboxylase (rxn20838_c)
   5-phosphomevalonate + H+ => Isopentenyl phosphate + H2O + CO2  (cytosol)

L-leucine degradation I
1. 4-Methyl-2-Oxopentanoate:Nad+ Oxidoreductase (Coa-Mehtylpropanoylating) (rxn01207_c), EC 1.2.1.25
   NAD + CoA + 4MOP <=> Isovaleryl-CoA + NADH + CO2  (cytosol)

L-lysine biosynthesis I
1. L-Aspartate-4-Semialdehyde Hydro-Lyase (Adding Pyruvate And Cyclizing) (rxn01644_c), EC 4.2.1.52
   Pyruvate + L-Aspartate4-semialdehyde => Dihydrodipicolinate + 2 H2O + H+  (cytosol)

iron reduction and absorption
1. RXN-9458.ce (rxn25583_c)
   2 Fe2+ [extracellular] <=> 2 Fe2+ [cytosol]

nitrate reduction V (assimilatory)
1. Nitrite reductase (NAD(P)H) (rxn26394_c), EC 1.7.1.4
   4 H+ + Nitrite + 3 NADH-P-OR-NOP <=> 2 H2O + NH3 + 3 NAD(P)+  (cytosol)

poly(ribitol phosphate) wall teichoic acid biosynthesis I (B. subtilis)
1. Udp-N-Acetyl-D-Mannosamine:N-Acetyl-Beta-D-Glucosaminyldiphosphoundecaprenol Beta-1,4-N-Acetylmannosaminyltransferase (rxn03852_c), EC 2.4.1.187
   Undecaprenyl diphospho N-acetyl-glucosamine + UDP-N-acetyl-D-mannosamine <=> N-Acetyl-beta-D-mannosaminyl-1,4-N-acetyl-D- glucosaminyldiphosphoundecaprenol + UDP  (cytosol)

1,3-propanediol biosynthesis (engineered)
1. D-glucose transport in via proton symport (rxn05573_c)
   D-Glucose [extracellular] + H+ [extracellular] <=> D-Glucose [cytosol] + H+ [cytosol]